SRR9206183.asm1 (Gibbons-Lab/2021_microbiome_course_data): Cofactor and Prosthetic Group Biosynthesis
Organism: an organism or community that the file does not name
125 reactions and 108 genes.
The model file names no subsystems; reactions are grouped by the subsystem or pathway that their identifiers have in BiGG, VMH, KEGG or MetaCyc, so a group may be only a fragment of its pathway.

1. 4-amino-4-deoxychorismate synthase (ADCS), EC 2.6.1.85
   Chorismate + L-Glutamine => 4-amino-4-deoxychorismate + L-Glutamate  (cytosol)
   Genes: k141_30_46 or k141_30_47 or k141_72_463 or (k141_147_20 and k141_30_46) or (k141_30_46 and k141_30_47) or (k141_30_46 and k141_72_463)
   Rhea 11672, 11673; KEGG R01716; MetaNetX MNXR95440

2. 4-aminobenzoate synthase (ADCL), EC 4.1.3.38
   4-amino-4-deoxychorismate => 4-Aminobenzoate + H+ + Pyruvate  (cytosol)
   Genes: k141_117_6 or k141_147_20 or k141_30_46 or k141_72_462 or k141_72_463
   Rhea 16201, 16202; KEGG R05553; MetaNetX MNXR95436

3. Dihydropteroate synthase (DHPS2), EC 2.5.1.15
   4-Aminobenzoate + 6-hydroxymethyl-dihydropterin pyrophosphate => Dihydropteroate + Diphosphate  (cytosol)
   Genes: k141_42_55
   Rhea 19949, 19950; KEGG R03067; MetaNetX MNXR140085

4. Dihydrofolate synthase (DHFS), EC 6.3.2.12, 6.3.2.17
   ATP + Dihydropteroate + L-Glutamate => ADP + 7,8-Dihydrofolate + H+ + Phosphate  (cytosol)
   Genes: k141_60_29
   Rhea 23584, 23585; KEGG R02237; MetaNetX MNXR140043

5. Dihydrofolate reductase (DHFR), EC 1.5.1.3
   7,8-Dihydrofolate + H+ + NADPH <=> NADP+ + 5,6,7,8-Tetrahydrofolate  (cytosol)
   Genes: k141_121_24 or k141_153_214 or k141_153_215
   Rhea 15009, 15010; KEGG R00939; MetaNetX MNXR97401

6. 1-deoxy-D-xylulose 5-phosphate synthase (DXPS), EC 2.2.1.7
   Glyceraldehyde 3-phosphate + H+ + Pyruvate => CO2 + 1-deoxy-D-xylulose 5-phosphate  (cytosol)
   Genes: k141_33_48 or k141_58_42
   Rhea 12605, 12606; KEGG R05636; MetaNetX MNXR97831

7. 1-deoxy-D-xylulose reductoisomerase (DXPRIi), EC 1.1.1.267
   1-deoxy-D-xylulose 5-phosphate + H+ + NADPH => 2-C-methyl-D-erythritol 4-phosphate + NADP+  (cytosol)
   Genes: k141_153_43
   Rhea 13717, 13718; KEGG R05688; MetaNetX MNXR97830

8. 2-C-methyl-D-erythritol 4-phosphate cytidylyltransferase (MEPCT), EC 2.7.7.60
   2-C-methyl-D-erythritol 4-phosphate + CTP + H+ => 4-(cytidine 5'-diphospho)-2-C-methyl-D-erythritol + Diphosphate  (cytosol)
   Genes: k141_18_4 or k141_49_52 or k141_49_89
   Rhea 13429, 13430; KEGG R05633; MetaNetX MNXR96807

9. 4-(cytidine 5'-diphospho)-2-C-methyl-D-erythritol kinase (CDPMEK), EC 2.7.1.148
   4-(cytidine 5'-diphospho)-2-C-methyl-D-erythritol + ATP => 2-phospho-4-(cytidine 5'-diphospho)-2-C-methyl-D-erythritol + ADP + H+  (cytosol)
   Genes: k141_11_65
   Rhea 18437, 18438; KEGG R05634; MetaNetX MNXR96558

10. 2-C-methyl-D-erythritol 2,4-cyclodiphosphate synthase (MECDPS), EC 4.6.1.12
   2-phospho-4-(cytidine 5'-diphospho)-2-C-methyl-D-erythritol => 2-C-methyl-D-erythritol 2,4-cyclodiphosphate + CMP  (cytosol)
   Genes: k141_49_52
   Rhea 23864, 23865; KEGG R05637; MetaNetX MNXR101424

11. 2C-methyl-D-erythritol 2,4 cyclodiphosphate dehydratase (MECDPDH2)
   2-C-methyl-D-erythritol 2,4-cyclodiphosphate + NADH => 1-hydroxy-2-methyl-2-(E)-butenyl 4-diphosphate + H2O + NAD+  (cytosol)
   Genes: k141_29_2
   MetaNetX MNXR101448

12. 1-hydroxy-2-methyl-2-(E)-butenyl 4-diphosphate reductase (dmpp) (DMPPS), EC 1.17.1.2
   1-hydroxy-2-methyl-2-(E)-butenyl 4-diphosphate + H+ + NADH => Dimethylallyl diphosphate + H2O + NAD+  (cytosol)
   Genes: k141_121_231 or k141_153_228
   MetaNetX MNXR97524

13. Dimethylallyltranstransferase (DMATT), EC 2.5.1.1
   Dimethylallyl diphosphate + Isopentenyl diphosphate => Geranyl diphosphate + Diphosphate  (cytosol)
   Genes: k141_153_225 or k141_41_6
   Rhea 22408, 22409; KEGG R01658; MetaNetX MNXR97512

14. Geranyltranstransferase (GRTT), EC 2.5.1.10
   Geranyl diphosphate + Isopentenyl diphosphate => Farnesyl diphosphate + Diphosphate  (cytosol)
   Genes: k141_145_26 or k141_153_225 or k141_41_6
   Rhea 19361, 19362; KEGG R02003; MetaNetX MNXR99634

15. Octaprenyl pyrophosphate synthase (OCTDPS), EC 2.5.1.90
   Farnesyl diphosphate + 5 Isopentenyl diphosphate => All-trans-Octaprenyl diphosphate + 5 Diphosphate  (cytosol)
   Genes: k141_41_6
   Rhea 27798, 27799; KEGG R09248; MetaNetX MNXR102153

16. 1,4-dihydroxy-2-naphthoate octaprenyltransferase (DHNAOT4), EC 2.5.1.74
   1,4-Dihydroxy-2-naphthoate + H+ + All-trans-Octaprenyl diphosphate => 2-Demethylmenaquinol 8 + CO2 + Diphosphate  (cytosol)
   Genes: k141_153_179
   Rhea 30099, 30100; MetaNetX MNXR97408

17. S-adenosylmethione:2-demthylmenaquinole methyltransferase (menaquinone 8) (AMMQLT8), EC 2.1.1.163
   2-Demethylmenaquinol 8 + S-Adenosyl-L-methionine => S-Adenosyl-L-homocysteine + H+ + Menaquinol 8  (cytosol)
   Genes: k141_20_122
   Rhea 30063, 30064; MetaNetX MNXR95819

18. Undecaprenyl diphosphate synthase (UDCPDPS), EC 2.5.1.31
   Farnesyl diphosphate + 8 Isopentenyl diphosphate + H+ => 8 Diphosphate + Undecaprenyl diphosphate  (cytosol)
   Genes: k141_145_26 or (k141_145_26 and k141_41_6)
   MetaNetX MNXR105043

19. 1-hydroxy-2-methyl-2-(E)-butenyl 4-diphosphate reductase (ipdp) (IPDPS), EC 1.17.1.2
   1-hydroxy-2-methyl-2-(E)-butenyl 4-diphosphate + H+ + NADH => H2O + Isopentenyl diphosphate + NAD+  (cytosol)
   Genes: k141_121_231
   MetaNetX MNXR100874

20. Pyridoxine 5'-phosphate synthase (PDX5PS)
   1-deoxy-D-xylulose 5-phosphate + NAD+ + O-Phospho-4-hydroxy-L-threonine => CO2 + 2 H2O + H+ + NADH + Pyridoxine 5'-phosphate + Phosphate  (cytosol)
   Genes: k141_121_203 or (k141_121_203 and k141_49_84)
   MetaNetX MNXR102439

21. Pyridoxine 5'-phosphate oxidase (PDX5POi), EC 1.4.3.5
   O2 + Pyridoxine 5'-phosphate => Hydrogen peroxide + Pyridoxal 5'-phosphate  (cytosol)
   Genes: k141_132_66
   Rhea 15149, 15150; KEGG R00278; MetaNetX MNXR102438

22. D-alanine transaminase (ALATA_D2)
   D-Alanine + Pyridoxal 5'-phosphate => Pyridoxamine 5'-phosphate + Pyruvate  (cytosol)
   Genes: k141_84_96
   Rhea 28562, 28563; KEGG R01147; MetaNetX MNXR95697

23. Hypothetical enyme (HYPOE), EC 3.1.3.74
   H2O + Pyridoxamine 5'-phosphate => Phosphate + Pyridoxamine  (cytosol)
   Rhea 25135, 25136; KEGG R02494; MetaNetX MNXR100763

24. Pyridoxamine kinase (PYDAMK), EC 2.7.1.35
   ATP + Pyridoxamine => ADP + H+ + Pyridoxamine 5'-phosphate  (cytosol)
   Genes: k141_121_106
   Rhea 25104, 25105; KEGG R02493; MetaNetX MNXR103357

25. Pyridoxamine 5'-phosphate oxidase (PYAM5PO), EC 1.4.3.5
   H2O + O2 + Pyridoxamine 5'-phosphate => Hydrogen peroxide + Ammonium + Pyridoxal 5'-phosphate  (cytosol)
   Genes: k141_132_66
   Rhea 15817, 15818; KEGG R00277; MetaNetX MNXR103355

26. Alanine transaminase (ALATA_L2)
   L-Alanine + Pyridoxal 5'-phosphate => Pyridoxamine 5'-phosphate + Pyruvate  (cytosol)
   Genes: k141_84_96
   Rhea 30023, 30024; MetaNetX MNXR95699

27. Pyridoxal 5-phosphate phosphatase (PYDXPP), EC 3.1.3.74
   H2O + Pyridoxal 5'-phosphate => Phosphate + Pyridoxal  (cytosol)
   Genes: k141_147_19
   Rhea 20533, 20534; KEGG R00173; MetaNetX MNXR103368

28. Pyridoxine 5-phosphate phosphatase (PDXPP), EC 3.1.3.74
   H2O + Pyridoxine 5'-phosphate => Phosphate + Pyridoxine  (cytosol)
   Genes: k141_147_19
   Rhea 25112, 25113; KEGG R01911; MetaNetX MNXR102440

29. Pyridoxine kinase (PYDXNK), EC 2.7.1.35
   ATP + Pyridoxine => ADP + H+ + Pyridoxine 5'-phosphate  (cytosol)
   Genes: k141_121_106
   Rhea 25108, 25109; KEGG R01909; MetaNetX MNXR103362

30. Thiazole phosphate synthesis (THZPSN)
   ATP + L-Cysteine + 1-deoxy-D-xylulose 5-phosphate + L-Tyrosine => 4-Hydroxy-benzyl alcohol + 4-Methyl-5-(2-phosphoethyl)-thiazole + L-Alanine + AMP + CO2 + H2O + H+ + Diphosphate  (cytosol)
   Genes: k141_109_5 or k141_34_26 or k141_84_4 or k141_84_7 or (k141_109_5 and k141_84_4) or (k141_109_5 and k141_84_7) or (k141_84_4 and k141_84_5 and k141_84_7) or (k141_84_4 and k141_84_5 and k141_84_7 and k141_84_9)
   MetaNetX MNXR104858

31. Thiamine-phosphate diphosphorylase (TMPPP), EC 2.5.1.3
   2-Methyl-4-amino-5-hydroxymethylpyrimidine diphosphate + 4-Methyl-5-(2-phosphoethyl)-thiazole + H+ => Diphosphate + Thiamin monophosphate  (cytosol)
   Genes: k141_72_441 or k141_84_8
   Rhea 22328, 22329; KEGG R03223; MetaNetX MNXR104908

32. Thiamine-phosphate kinase (TMPK), EC 2.7.4.16
   ATP + Thiamin monophosphate => ADP + Thiamine diphosphate  (cytosol)
   Genes: k141_95_9
   Rhea 15913, 15914; KEGG R00617; MetaNetX MNXR104907

33. 2-oxoglutarate decarboxylase (OXGDC2), EC 4.1.1.71
   2-Oxoglutarate + H+ + Thiamine diphosphate => CO2 + Succinate semialdehyde-thiamin diphosphate anion  (cytosol)
   Genes: k141_147_21
   MetaNetX MNXR102244

34. 2-succinyl-6-hydroxy-2,4-cyclohexadiene 1-carboxylate synthase (SHCHCS2)
   Isochorismate + Succinate semialdehyde-thiamin diphosphate anion => 2-Succinyl-6-hydroxy-2,4-cyclohexadiene-1-carboxylate + Pyruvate + Thiamine diphosphate  (cytosol)
   Genes: k141_147_21
   MetaNetX MNXR134497

35. O-succinylbenzoate-CoA synthase (SUCBZS), EC 4.2.1.113
   2-Succinyl-6-hydroxy-2,4-cyclohexadiene-1-carboxylate => H2O + O-Succinylbenzoate  (cytosol)
   Rhea 10196, 10197; KEGG R04031; MetaNetX MNXR108605

36. O-succinylbenzoate-CoA ligase (SUCBZL), EC 6.2.1.26
   ATP + CoA + O-Succinylbenzoate => AMP + Diphosphate + O-Succinylbenzoyl-CoA  (cytosol)
   Genes: k141_114_23
   Rhea 17009, 17010; KEGG R04030; MetaNetX MNXR104612

37. 1,4-dihydroxy-2-napthoyl-CoA synthase (DHNCOAS)
   H+ + O-Succinylbenzoyl-CoA => 1,4-dihydroxy-2-napthoyl-CoA + H2O  (cytosol)
   Genes: k141_147_22
   MetaNetX MNXR97412

38. 1,4-dihydroxy-2-napthoyl-CoA thioesterase (DHNCOAT)
   1,4-dihydroxy-2-napthoyl-CoA + H2O => CoA + 1,4-Dihydroxy-2-naphthoate + H+  (cytosol)
   Genes: k141_147_19
   MetaNetX MNXR97413

39. Naphthoate synthase (NPHS), EC 4.1.3.36
   O-Succinylbenzoyl-CoA => CoA + 1,4-Dihydroxy-2-naphthoate  (cytosol)
   Genes: k141_147_22
   Rhea 15525, 15526; KEGG R04150; MetaNetX MNXR102012

40. Thiamin pyrophosphatase (TDP), EC 3.6.1.-, 3.6.1.15
   H2O + Thiamine diphosphate => H+ + Phosphate + Thiamin monophosphate  (cytosol)
   Genes: k141_112_40
   Rhea 27998, 27999; KEGG R00615; MetaNetX MNXR104756

41. 8-amino-7-oxononanoate synthase (AOXSr), EC 2.3.1.47
   L-Alanine + H+ + Pimeloyl-CoA <=> 8-Amino-7-oxononanoate + CO2 + CoA  (cytosol)
   Genes: k141_31_23 or k141_33_15 or k141_72_147
   Rhea 20712, 20713; KEGG R03210; MetaNetX MNXR95854

42. Adenosylmethionine-8-amino-7-oxononanoate transaminase (AMAOTr), EC 2.6.1.62
   8-Amino-7-oxononanoate + S-Adenosyl-L-methionine <=> S-Adenosyl-4-methylthio-2-oxobutanoate + 7,8-Diaminononanoate  (cytosol)
   Genes: k141_31_22
   Rhea 16861, 16862; KEGG R03231; MetaNetX MNXR95806

43. Dethiobiotin synthase (DBTS), EC 6.3.3.3
   ATP + CO2 + 7,8-Diaminononanoate => ADP + Dethiobiotin + 3 H+ + Phosphate  (cytosol)
   Genes: k141_31_26
   Rhea 15805, 15806; KEGG R03182; MetaNetX MNXR97180

44. Biotin synthase (ala-L producing) (BTS2)
   L-Cysteine + Dethiobiotin <=> L-Alanine + Biotin + 2 H+  (cytosol)
   Genes: k141_31_22
   MetaNetX MNXR96341

45. Biotin synthase (BTS3r), EC 2.8.1.6
   Dethiobiotin + 2 Sulfur <=> Biotin + Hydrogen sulfide  (cytosol)
   Genes: k141_31_22 or k141_34_27
   MetaNetX MNXR138148

46. Biotin synthase (BTS4), EC 2.8.1.6
   S-Adenosyl-L-methionine + Dethiobiotin + Sulfur => Biotin + 5'-Deoxyadenosine + H+ + L-Methionine  (cytosol)
   Genes: k141_31_22
   MetaNetX MNXR138149

47. 5'-deoxyadenosine nuclosidase (5DOAN)
   5'-Deoxyadenosine + H2O => 5'-deoxyribose + Adenine  (cytosol)
   Rhea 29859, 29860; MetaNetX MNXR95069

48. DTBTST
   2 S-Adenosyl-L-methionine + Dethiobiotin + Sulfur => Biotin + 2 5'-Deoxyadenosine + 2 L-Methionine  (cytosol)
   Genes: k141_31_22

49. Glutamyl-tRNA synthetase (GLUTRS), EC 6.1.1.17, 6.1.1.24
   ATP + L-Glutamate + TRNA (Glu) => AMP + L-Glutamyl-tRNA(Glu) + Diphosphate  (cytosol)
   Genes: k141_60_19 or k141_83_15
   KEGG R05578; MetaNetX MNXR100295

50. Glutamyl-tRNA reductase (GLUTRR), EC 1.2.1.70
   L-Glutamyl-tRNA(Glu) + H+ + NADPH => L-Glutamate 1-semialdehyde + NADP+ + TRNA (Glu)  (cytosol)
   KEGG R04109; MetaNetX MNXR100294

51. Glutamate-1-semialdehyde aminotransferase (G1SAT), EC 5.4.3.8
   L-Glutamate 1-semialdehyde <=> 5-Amino-4-oxopentanoate  (cytosol)
   Rhea 14265, 14266; KEGG R02272; MetaNetX MNXR99850

52. Porphobilinogen synthase (PPBNGS), EC 4.2.1.24
   2 5-Amino-4-oxopentanoate => 2 H2O + H+ + Porphobilinogen  (cytosol)
   Rhea 24064, 24065; KEGG R00036; MetaNetX MNXR103095

53. O-Phospho-4-hydroxy-L-threonine:2-oxoglutarate aminotransferase (OHPBAT), EC 2.6.1.52
   L-Glutamate + 2-Oxo-3-hydroxy-4-phosphobutanoate <=> 2-Oxoglutarate + O-Phospho-4-hydroxy-L-threonine  (cytosol)
   Genes: k141_46_33
   Rhea 16573, 16574; KEGG R05085; MetaNetX MNXR102169

54. 2-succinyl-5-enolpyruvyl-6-hydroxy-3-cyclohexene-1-carboxylate synthase (SEPHCHCS), EC 2.2.1.9
   2-Oxoglutarate + H+ + Isochorismate => 2-succinyl-5-enolpyruvyl-6-hydroxy-3-cyclohexene-1-carboxylate + CO2  (cytosol)
   Genes: k141_147_21
   Rhea 25593, 25594; KEGG R08165; MetaNetX MNXR104329

55. 2-succinyl-6-hydroxy-2,4-cyclohexadiene 1-carboxylate synthase (SHCHCS3), EC 4.2.99.20
   2-succinyl-5-enolpyruvyl-6-hydroxy-3-cyclohexene-1-carboxylate => 2-Succinyl-6-hydroxy-2,4-cyclohexadiene-1-carboxylate + Pyruvate  (cytosol)
   Genes: k141_147_21
   Rhea 25597, 25598; KEGG R08166; MetaNetX MNXR111742

56. 4-Hydroxy-L-threonine synthase (4HTHRS), EC 4.2.3.1
   H2O + O-Phospho-4-hydroxy-L-threonine => 4-Hydroxy-L-threonine + Phosphate  (cytosol)
   Genes: k141_150_10
   Rhea 30659, 30660; KEGG R05086; MetaNetX MNXR95024

57. 4-Hydroxy-L-threonine kinase (4HTHRK), EC 2.7.1
   4-Hydroxy-L-threonine + ATP => ADP + H+ + O-Phospho-4-hydroxy-L-threonine  (cytosol)
   Rhea 28787, 28788; MetaNetX MNXR95023

58. 4-amino-2-methyl-5-phosphomethylpyrimidine synthetase (AMPMS2)
   5-amino-1-(5-phospho-D-ribosyl)imidazole + H2O + NAD+ => 4-Amino-2-methyl-5-phosphomethylpyrimidine + 2 Formate + 3 H+ + NADH  (cytosol)
   Genes: k141_84_6
   MetaNetX MNXR142626

59. Phosphomethylpyrimidine kinase (PMPK), EC 2.7.4.7
   4-Amino-2-methyl-5-phosphomethylpyrimidine + ATP => 2-Methyl-4-amino-5-hydroxymethylpyrimidine diphosphate + ADP  (cytosol)
   Genes: k141_121_106 or k141_72_441
   MetaNetX MNXR143305

60. Aspartate 1-decarboxylase (ASP1DC), EC 4.1.1.11, 4.1.1.15
   L-Aspartate + H+ => Beta-Alanine + CO2  (cytosol)
   Genes: k141_121_266 or k141_29_55
   Rhea 19497, 19498; KEGG R00489; MetaNetX MNXR96077

61. Pantothenate synthase (PANTS), EC 6.3.2.1
   Beta-Alanine + ATP + (R)-Pantoate => AMP + H+ + (R)-Pantothenate + Diphosphate  (cytosol)
   Genes: k141_121_267
   Rhea 10912, 10913; KEGG R02473; MetaNetX MNXR102345

62. Pantothenate kinase (PNTK), EC 2.7.1.33
   ATP + (R)-Pantothenate => D-4'-Phosphopantothenate + ADP + H+  (cytosol)
   Rhea 16373, 16374; KEGG R03018; MetaNetX MNXR103050

63. Phosphopantothenate-cysteine ligase (PPNCL2), EC 6.3.2.5
   D-4'-Phosphopantothenate + CTP + L-Cysteine => N-((R)-4-Phosphopantothenoyl)-L-cysteine + CMP + H+ + Diphosphate  (cytosol)
   Genes: k141_33_6
   Rhea 19397, 19398; KEGG R04231; MetaNetX MNXR103119

64. Phosphopantothenoylcysteine decarboxylase (PPCDC), EC 4.1.1.36
   N-((R)-4-Phosphopantothenoyl)-L-cysteine + H+ => CO2 + Pantetheine 4'-phosphate  (cytosol)
   Genes: k141_33_6
   Rhea 16793, 16794; KEGG R03269; MetaNetX MNXR103098

65. Pantetheine-phosphate adenylyltransferase (PTPATi), EC 2.7.7.3
   ATP + H+ + Pantetheine 4'-phosphate => Dephospho-CoA + Diphosphate  (cytosol)
   Genes: k141_129_19 or k141_72_261
   Rhea 19801, 19802; KEGG R03035; MetaNetX MNXR95892

66. Dephospho-CoA kinase (DPCOAK), EC 2.7.1.24
   ATP + Dephospho-CoA => ADP + CoA + H+  (cytosol)
   Genes: k141_23_16
   Rhea 18245, 18246; KEGG R00130; MetaNetX MNXR97762

67. L-aspartate oxidase (ASPO3)
   L-Aspartate + Ubiquinone-8 => H+ + Iminoaspartate + Ubiquinol-8  (cytosol)
   Genes: k141_112_70
   Rhea 28683, 28684; MetaNetX MNXR96091

68. Quinolinate synthase (QULNS), EC 2.5.1.72
   Dihydroxyacetone phosphate + Iminoaspartate => 2 H2O + Phosphate + Quinolinate  (cytosol)
   Genes: k141_112_57
   Rhea 25888, 25889; KEGG R04292; MetaNetX MNXR103400

69. Nicotinate-nucleotide diphosphorylase (carboxylating) (NNDPR), EC 2.4.2.19
   2 H+ + 5-Phospho-alpha-D-ribose 1-diphosphate + Quinolinate => CO2 + Nicotinate D-ribonucleotide + Diphosphate  (cytosol)
   Genes: k141_132_50
   Rhea 12733, 12734; KEGG R03348; MetaNetX MNXR101980

70. L-aspartate oxidase (ASPO4)
   L-Aspartate + Menaquinone 8 => H+ + Iminoaspartate + Menaquinol 8  (cytosol)
   Genes: k141_112_70
   Rhea 29191, 29192; MetaNetX MNXR96092

71. L-aspartate oxidase (ASPO5), EC 1.5.99
   L-Aspartate + Fumarate => H+ + Iminoaspartate + Succinate  (cytosol)
   Genes: k141_112_70
   Rhea 30043, 30044; MetaNetX MNXR96093

72. L-aspartate oxidase (ASPO6), EC 1.4.3.16
   L-Aspartate + O2 => Hydrogen peroxide + H+ + Iminoaspartate  (cytosol)
   Genes: k141_112_70
   Rhea 25876, 25877; KEGG R00481; MetaNetX MNXR96094

73. 6-carboxyhexanoate-CoA ligase (CHCOAL), EC 6.2.1.14
   ATP + CoA + Pimelate => AMP + Pimeloyl-CoA + Diphosphate  (cytosol)
   Rhea 14781, 14782; KEGG R03209; MetaNetX MNXR96667

74. 3,4-Dihydroxy-2-butanone-4-phosphate synthase (DB4PS), EC 4.1.99.12
   D-Ribulose 5-phosphate => 3,4-dihydroxy-2-butanone 4-phosphate + Formate  (cytosol)
   Genes: k141_57_10
   KEGG R07281; MetaNetX MNXR97178

75. Riboflavin synthase (RBFSa), EC 2.5.1.78, 2.5.1.9
   4-(1-D-Ribitylamino)-5-aminouracil + 3,4-dihydroxy-2-butanone 4-phosphate => 6,7-Dimethyl-8-(1-D-ribityl)lumazine + 2 H2O + Phosphate  (cytosol)
   Genes: k141_20_84 or k141_60_10 or (k141_20_84 and k141_60_10)
   KEGG R04457; MetaNetX MNXR97501

76. Riboflavin synthase (RBFSb), EC 2.5.1.9
   2 6,7-Dimethyl-8-(1-D-ribityl)lumazine => 4-(1-D-Ribitylamino)-5-aminouracil + Riboflavin C17H20N4O6  (cytosol)
   Genes: k141_20_84 or k141_60_10 or (k141_20_84 and k141_60_10)
   Rhea 20772, 20773; KEGG R00066; MetaNetX MNXR103430

77. Riboflavin kinase (RBFK), EC 2.7.1.26
   ATP + Riboflavin C17H20N4O6 => ADP + FMN C17H19N4O9P + H+  (cytosol)
   Genes: k141_29_28
   Rhea 14357, 14358; KEGG R00549; MetaNetX MNXR103429

78. FMN adenylyltransferase (FMNAT), EC 2.7.7.2
   ATP + FMN C17H19N4O9P + H+ => FAD + Diphosphate  (cytosol)
   Genes: k141_29_28
   Rhea 17237, 17238; KEGG R00161; MetaNetX MNXR95501

79. FMN reductase (FMNRx2), EC 1.5.1.-, 1.5.1.38, 1.5.1.39
   FMN C17H19N4O9P + H+ + NADPH => Reduced FMN + NADP+  (cytosol)
   Genes: k141_30_31 or k141_33_57
   Rhea 21624, 21625; KEGG R05706; MetaNetX MNXR99597

80. 2,3-dihydroxybenzoylserine hydrolase (DHBSH)
   2,3-dihydroxybenzoylserine + H2O => 2,3-Dihydroxybenzoate + L-Serine  (cytosol)
   MetaNetX MNXR97370

81. 2,3-dihydro-2,3-dihydroxybenzoate dehydrogenase (DHBD), EC 1.3.1.28
   2,3-Dihydro-2,3-dihydroxybenzoate + NAD+ <=> 2,3-Dihydroxybenzoate + H+ + NADH  (cytosol)
   Genes: k141_121_24
   Rhea 23824, 23825; KEGG R01505; MetaNetX MNXR97368

82. 1-Deoxy-D-xylulose kinase (DXYLK), EC 2.7.1
   ATP + 1-deoxy-D-xylulose => ADP + 1-deoxy-D-xylulose 5-phosphate + H+  (cytosol)
   Genes: k141_121_151 or k141_72_439
   Rhea 27990, 27991; MetaNetX MNXR97832

83. Erythrose 4-phosphate dehydrogenase (E4PD), EC 1.2.1.72
   D-Erythrose 4-phosphate + H2O + NAD+ <=> 4-Phospho-D-erythronate + 2 H+ + NADH  (cytosol)
   Genes: k141_20_74
   Rhea 12056, 12057; KEGG R01825; MetaNetX MNXR97842

84. Erythronate 4-phosphate (4per) dehydrogenase (PERD), EC 1.1.1.290
   4-Phospho-D-erythronate + NAD+ <=> H+ + NADH + 2-Oxo-3-hydroxy-4-phosphobutanoate  (cytosol)
   Genes: k141_109_54 or k141_132_64
   Rhea 18829, 18830; KEGG R04210; MetaNetX MNXR102495

85. GDP diphosphokinase (GDPDPK), EC 2.7.6.5
   ATP + GDP => AMP + H+ + Guanosine 3',5'-bis(diphosphate)  (cytosol)
   Genes: k141_113_30 or k141_84_59
   Rhea 28098, 28099; MetaNetX MNXR100088

86. Guanosine-3',5'-bis(diphosphate) 3'-diphosphatase (PPGPPDP), EC 3.1.7.2
   H2O + Guanosine 3',5'-bis(diphosphate) => GDP + Diphosphate  (cytosol)
   Genes: k141_113_30 or k141_121_226
   Rhea 14253, 14254; KEGG R00336; MetaNetX MNXR103109

87. Glutathione oxidoreductase (GTHOr), EC 1.8.1.7
   Oxidized glutathione + H+ + NADPH <=> 2 Reduced glutathione + NADP+  (cytosol)
   Genes: k141_132_31 or k141_96_7
   Rhea 11740, 11741; KEGG R00115; MetaNetX MNXR100098

88. Glutathione hydralase (periplasmic) (GTHRDHpp), EC 3.4.19.13
   Reduced glutathione + H2O => Cys Gly + L-Glutamate  (periplasm)
   Rhea 28807, 28808; KEGG R00494; MetaNetX MNXR100136

89. GTP cyclohydrolase I (GTPCI), EC 3.5.4.16
   GTP + H2O => 2-Amino-4-hydroxy-6-(erythro-1,2,3-trihydroxypropyl)dihydropteridine triphosphate + Formate + H+  (cytosol)
   Genes: k141_49_97
   Rhea 17473, 17474; KEGG R00424; MetaNetX MNXR100453

90. Dihydroneopterin triphosphate pyrophosphatase (DNTPPA), EC 3.6.1.67
   2-Amino-4-hydroxy-6-(erythro-1,2,3-trihydroxypropyl)dihydropteridine triphosphate + H2O => Dihydroneopterin monophosphate + H+ + Diphosphate  (cytosol)
   Genes: k141_114_56 or k141_140_82 or k141_34_14 or k141_46_49
   Rhea 25302, 25303; KEGG R04638; MetaNetX MNXR97680

91. Dihydroneopterin monophosphate dephosphorylase (DNMPPA), EC 3.6.1.-
   Dihydroneopterin monophosphate + H2O => Dihydroneopterin + Phosphate  (cytosol)
   Genes: k141_140_82 or k141_34_14 or k141_46_49 or k141_72_429
   Rhea 25306, 25307; KEGG R04621; MetaNetX MNXR126238

92. Dihydroneopterin aldolase reversible (DHNPA2r), EC 4.1.2.25
   Dihydroneopterin <=> 6-hydroxymethyl dihydropterin + Glycolaldehyde  (cytosol)
   Genes: k141_119_3
   Rhea 10540, 10541; KEGG R03504; MetaNetX MNXR125603

93. 6-hydroxymethyl-dihydropterin pyrophosphokinase (HPPK2), EC 2.7.6.3
   6-hydroxymethyl dihydropterin + ATP => 6-hydroxymethyl-dihydropterin pyrophosphate + AMP + H+  (cytosol)
   Genes: k141_41_53 or k141_42_55
   Rhea 11412, 11413; KEGG R03503; MetaNetX MNXR100694

94. GTP cyclohydrolase II (25drapp) (GTPCII2), EC 3.5.4.25
   GTP + 3 H2O => 2,5-Diamino-6-(ribosylamino)-4-(3H)-pyrimidinone 5'-phosphate + Formate + 2 H+ + Diphosphate  (cytosol)
   Genes: k141_57_10
   Rhea 23704, 23705; KEGG R00425; MetaNetX MNXR100455

95. Diaminohydroxyphosphoribosylaminopryrimidine deaminase (25drapp) (DHPPDA2), EC 3.5.4.26
   2,5-Diamino-6-(ribosylamino)-4-(3H)-pyrimidinone 5'-phosphate + H2O + H+ => 5-Amino-6-(5'-phosphoribosylamino)uracil + Ammonium  (cytosol)
   Genes: k141_145_24
   Rhea 21868, 21869; KEGG R03459; MetaNetX MNXR97435

96. 5-amino-6-(5-phosphoribosylamino)uracil reductase (APRAUR), EC 1.1.1.193
   5-Amino-6-(5'-phosphoribosylamino)uracil + H+ + NADPH => 5-Amino-6-(5'-phosphoribitylamino)uracil + NADP+  (cytosol)
   Genes: k141_145_24
   Rhea 17845, 17846; KEGG R03458; MetaNetX MNXR95898

97. Pyrimidine phosphatase (PMDPHT), EC 3.1.3.-, 3.1.3.104
   5-Amino-6-(5'-phosphoribitylamino)uracil + H2O => 4-(1-D-Ribitylamino)-5-aminouracil + Phosphate  (cytosol)
   Genes: k141_58_7 or (k141_20_84 and k141_60_10)
   Rhea 25197, 25198; KEGG R07280; MetaNetX MNXR96145

98. GTP diphosphokinase (GTPDPK), EC 2.7.6.5
   ATP + GTP => AMP + Guanosine 3'-diphosphate 5'-triphosphate + H+  (cytosol)
   Genes: k141_113_30 or k141_84_59
   Rhea 22088, 22089; KEGG R00429; MetaNetX MNXR100457

99. Guanosine 3'-diphosphate 5'-triphosphate 3'-diphosphatase (GDPTPDP), EC 3.1.7.2
   Guanosine 3'-diphosphate 5'-triphosphate + H2O => GTP + Diphosphate  (cytosol)
   Genes: k141_113_30 or k141_121_226
   Rhea 33055, 33056; MetaNetX MNXR100094

100. Hydroxyethylthiazole kinase (HETZK), EC 2.7.1.50
   4-Methyl-5-(2-hydroxyethyl)-thiazole + ATP => 4-Methyl-5-(2-phosphoethyl)-thiazole + ADP + H+  (cytosol)
   Genes: k141_34_26 or k141_84_8
   Rhea 24212, 24213; KEGG R04448; MetaNetX MNXR100611

101. Hydroxymethylpyrimidine kinase (ATP) (HMPK1), EC 2.7.1.49
   4-Amino-5-hydroxymethyl-2-methylpyrimidine + ATP => 4-Amino-2-methyl-5-phosphomethylpyrimidine + ADP + H+  (cytosol)
   Genes: k141_72_441
   MetaNetX MNXR143164

102. Isochorismate synthase (ICHORS), EC 5.4.4.2
   Chorismate <=> Isochorismate  (cytosol)
   Genes: k141_147_20 or k141_147_21 or k141_72_463
   Rhea 18985, 18986; KEGG R01717; MetaNetX MNXR100784

103. Isochorismatase (ICHORT), EC 3.3.2.1
   H2O + Isochorismate => 2,3-Dihydro-2,3-dihydroxybenzoate + Pyruvate  (cytosol)
   Rhea 11112, 11113; KEGG R03037; MetaNetX MNXR100785

104. Lipoate-ATP adenylate transferase (LIPATPT), EC 2.7.7.63, 6.3.1.20
   ATP + Lipoate + H+ => Lipoyl-AMP + Diphosphate  (cytosol)
   Genes: k141_63_28
   Rhea 12913, 12914; KEGG R07770; MetaNetX MNXR101081

105. Lipoyl-adenylate protein ligase (LIPAMPL)
   Lipoyl-AMP => AMP + Lipoate (protein bound)  (cytosol)
   Genes: k141_63_28
   MetaNetX MNXR101080

106. L threonine kinase (LTHRK), EC 2.7.1.177
   ATP + L-Threonine => ADP + H+ + L-Threonine O-3-phosphate  (cytosol)
   Genes: k141_114_9
   Rhea 33707, 33708; KEGG R06531; MetaNetX MNXR101251

107. 3-methyl-2-oxobutanoate hydroxymethyltransferase (MOHMT), EC 2.1.2.11
   3-Methyl-2-oxobutanoate + H2O + 5,10-Methylenetetrahydrofolate => 2-Dehydropantoate + 5,6,7,8-Tetrahydrofolate  (cytosol)
   Genes: k141_84_57
   Rhea 11824, 11825; KEGG R01226; MetaNetX MNXR101702

108. 2-dehydropantoate 2-reductase (DPR), EC 1.1.1.169
   2-Dehydropantoate + H+ + NADPH => NADP+ + (R)-Pantoate  (cytosol)
   Genes: k141_153_240
   Rhea 16233, 16234; KEGG R02472; MetaNetX MNXR97779

109. NAD diphosphatase (NADDP), EC 3.6.1.22, 3.6.1.9
   H2O + NAD+ => AMP + 2 H+ + NMN  (cytosol)
   Genes: k141_129_31 or k141_132_33 or k141_72_122
   Rhea 11800, 11801; KEGG R00103; MetaNetX MNXR101861

110. Nicotinamide-nucleotide adenylyltransferase (NMNAT), EC 2.7.7.1, 2.7.7.18
   ATP + H+ + NMN => NAD+ + Diphosphate  (cytosol)
   Genes: k141_153_128
   Rhea 21360, 21361; KEGG R00137; MetaNetX MNXR95841

111. Nicotinamide-nucleotide amidase (NMNDA), EC 3.5.1.42
   H2O + NMN => Ammonium + Nicotinate D-ribonucleotide  (cytosol)
   Genes: k141_72_97
   Rhea 12400, 12401; KEGG R02322; MetaNetX MNXR101969

112. NAD kinase (NADK), EC 2.7.1.23
   ATP + NAD+ => ADP + H+ + NADP+  (cytosol)
   Genes: k141_49_83
   Rhea 18629, 18630; KEGG R00104; MetaNetX MNXR101882

113. NAD synthase (nh3) (NADS1), EC 6.3.1.5, 6.3.5.1
   ATP + Deamino-NAD+ + Ammonium => AMP + H+ + NAD+ + Diphosphate  (cytosol)
   Genes: k141_111_59
   Rhea 21188, 21189; KEGG R00189; MetaNetX MNXR101897

114. Nicotinic acid mononucleotide pyrophosphorylase (NAMNPP), EC 6.3.4.21
   ATP + H2O + Nicotinate + 5-Phospho-alpha-D-ribose 1-diphosphate => ADP + Nicotinate D-ribonucleotide + Phosphate + Diphosphate  (cytosol)
   Genes: k141_108_21
   Rhea 36163, 36164; KEGG R01724; MetaNetX MNXR101909

115. Ribosylnicotinamide kinase (RNMK), EC 2.7.1.22
   ATP + N Ribosylnicotinamide => ADP + H+ + NMN  (cytosol)
   Rhea 14017, 14018; KEGG R02324; MetaNetX MNXR104069

116. Tyrosine lyase (TYRL), EC 4.1.99.19
   S-Adenosyl-L-methionine + NADPH + L-Tyrosine => P-Cresol + 5'-Deoxyadenosine + Dehydroglycine + H+ + L-Methionine + NADP+  (cytosol)
   Genes: k141_84_7
   Rhea 26361, 26362; MetaNetX MNXR104993

117. Uroporphyrinogen-III synthase (UPP3S), EC 4.2.1.75
   Hydroxymethylbilane => H2O + Uroporphyrinogen III  (cytosol)
   Rhea 18965, 18966; KEGG R03165; MetaNetX MNXR105139

118. Uroporphyrinogen methyltransferase (UPP3MT), EC 2.1.1.107
   2 S-Adenosyl-L-methionine + Uroporphyrinogen III => 2 S-Adenosyl-L-homocysteine + Dihydrosirohydrochlorin + H+  (cytosol)
   Genes: k141_150_88
   Rhea 32459, 32460; KEGG R03194; MetaNetX MNXR105137

119. Sirohydrochlorin dehydrogenase (NAD) (SHCHD2), EC 1.3.1.76
   Dihydrosirohydrochlorin + NAD+ => H+ + NADH + Sirohydrochlorin  (cytosol)
   Genes: k141_150_88
   Rhea 15613, 15614; KEGG R03947; MetaNetX MNXR104373

120. Sirohydrochlorin ferrochelatase (SHCHF), EC 4.99.1.4
   Fe2+ + Sirohydrochlorin => 3 H+ + Siroheme  (cytosol)
   Genes: k141_150_88
   Rhea 24360, 24361; KEGG R02864; MetaNetX MNXR104375

121. Uroporphyrinogen decarboxylase (uroporphyrinogen III) (UPPDC1), EC 4.1.1.37
   4 H+ + Uroporphyrinogen III => 4 CO2 + Coproporphyrinogen III  (cytosol)
   Rhea 19865, 19866; KEGG R03197; MetaNetX MNXR105140

122. Coproporphyrinogen oxidase (O2 required) (CPPPGO), EC 1.3.3.3
   Coproporphyrinogen III + 2 H+ + O2 => 2 CO2 + 2 H2O + Protoporphyrinogen IX  (cytosol)
   Genes: k141_150_188
   Rhea 18257, 18258; KEGG R03220; MetaNetX MNXR96880

123. Protoporphyrinogen oxidase (aerobic) (PPPGO), EC 1.3.3.4
   1.5 O2 + Protoporphyrinogen IX => 3 H2O + Protoporphyrin  (cytosol)
   Genes: k141_145_23
   MetaNetX MNXR103128

124. Ferrochelatase (FCLT), EC 4.99.1.1
   Fe2+ + Protoporphyrin => 2 H+ + Protoheme  (cytosol)
   Genes: k141_26_55
   Rhea 22584, 22585; KEGG R00310; MetaNetX MNXR99471

125. Oxygen Independent coproporphyrinogen-III oxidase (CPPPGO2), EC 1.3.98.3, 1.3.99.22
   2 S-Adenosyl-L-methionine + Coproporphyrinogen III => 2 CO2 + 2 5'-Deoxyadenosine + 2 L-Methionine + Protoporphyrinogen IX  (cytosol)
   Genes: k141_150_188
   Rhea 15425, 15426; KEGG R06895; MetaNetX MNXR96881